One subsystem of AGORA2 Helicobacter pylori NQ1712, a genome-scale metabolic model of Helicobacter pylori NQ1712, version 2.01: 25 reactions and 20 genes.
Reactions are grouped by the subsystem they have in other AGORA2 strains.

- chorismate + L-glutamine → 4-amino-4-deoxychorismate + L-glutamate in the cytoplasm. 4-amino-4-deoxychorismate synthase (EC 2.6.1.85), encoded by 981213.3.1170_21.peg or 981213.3.89_22.peg. MetaNetX MNXR30623.
- 4-amino-4-deoxychorismate → 4-Aminobenzoate + proton + Pyruvate in the cytoplasm. 4-aminobenzoate synthase (EC 4.1.3.38), encoded by 981213.3.89_22.peg. MetaNetX MNXR467.
- 2-Amino-4-hydroxy-6-hydroxymethyl-7,8-dihydropteridine + 4-Aminobenzoate → Dihydropteroate + Water in the cytoplasm. dihydropteroate synthase (EC 2.5.1.15), encoded by HPNQ1712_RS05540 or WP_000636058.1 or WP_000570886.1. MetaNetX MNXR1587.
- ATP + Dihydropteroate + L-glutamate → ADP + 7,8-Dihydrofolate + proton + hydrogenphosphate in the cytoplasm. dihydrofolate synthase (EC 6.3.2.12), encoded by 981213.3.474_11_19.peg. MetaNetX MNXR32670.
- 7,8-Dihydrofolate + Nicotinamide adenine dinucleotide phosphate ⇌ Folate + Nicotinamide adenine dinucleotide phosphate - reduced in the cytoplasm. dihydrofolate reductase (EC 1.5.1.3), encoded by HPNQ1712_RS05540. MetaNetX MNXR2269.
- 7,8-Dihydrofolate + proton + Nicotinamide adenine dinucleotide phosphate - reduced ⇌ Nicotinamide adenine dinucleotide phosphate + 5,6,7,8-Tetrahydrofolate in the cytoplasm. Dihydrofolate Reductase (EC 1.5.1.3), encoded by 981213.3.1063_13.peg. Rhea 15012; KEGG R00939; MetaNetX MNXR97401.
- 5-formyltetrahydrofolate(2-) + L-glutamate ⇌ proton + N-Formyl-L-glutamate + 5,6,7,8-Tetrahydrofolate in the cytoplasm. 5-Formyltetrahydrofolate:L-glutamate N-formiminotransferase, encoded by WP_001223477.1 or HPNQ1712_RS07205.
- ATP + L-glutamate + 5,6,7,8-Tetrahydrofolate → ADP + proton + hydrogenphosphate + Tetrahydrofolyl-[Glu](2) in the cytoplasm. TetrahydrofolateL-glutamate gamma-ligase (ADP-forming) (EC 6.3.2.17), encoded by 981213.3.474_11_19.peg. MetaNetX MNXR82872.
- 5-Formiminotetrahydrofolate + L-glutamate ⇌ N-Formimidoyl-L-glutamate + proton + 5,6,7,8-Tetrahydrofolate in the cytoplasm. Glutamate formiminotransferase (EC 2.1.2.5) @ Glutamate formyltransferase, encoded by HPNQ1712_RS07205 or WP_001223477.1. MetaNetX MNXR32839.
- 2-Amino-4-hydroxy-6-hydroxymethyl-7,8-dihydropteridine diphosphate + 4-Aminobenzoate → Dihydropteroate + Diphosphate in the cytoplasm. dihydropteroate synthase (EC 2.5.1.15), encoded by 981213.3.1063_13.peg. MetaNetX MNXR69004.
- 10-Formyltetrahydrofolate + ATP + 4 L-glutamate → 10-formyltetrahydrofolate-[Glu](5) + ADP + 3 Water + proton + hydrogenphosphate in the cytoplasm. Folylpolyglutamate Synthetase (10Fthf) (EC 6.3.2.17), encoded by HPNQ1712_RS02450 and HPNQ1712_RS02450. MetaNetX MNXR81305.
- meso-2,6-Diaminoheptanedioate + Water + Nicotinamide adenine dinucleotide phosphate ⇌ proton + L-2-Amino-6-oxopimelate + Nicotinamide adenine dinucleotide phosphate - reduced + Ammonium in the cytoplasm. Meso-diaminopimelate D-dehydrogenase (EC 1.4.1.16), encoded by 981213.3.86.peg. MetaNetX MNXR93769.
- 7,8-dihydroneopterin 3-triphosphate(4-) + Water → Dihydroneopterin monophosphate + proton + Diphosphate in the cytoplasm. Dihydroneopterin triphosphate pyrophosphatase (EC 3.6.1.-), no gene assigned. MetaNetX MNXR1717.
- Dihydroneopterin monophosphate + Water → Dihydroneopterin + hydrogenphosphate in the cytoplasm. Dihydroneopterin monophosphate dephosphorylase (EC 3.6.1.-), no gene assigned. MetaNetX MNXR1716.
- Dihydroneopterin → 2-Amino-4-hydroxy-6-hydroxymethyl-7,8-dihydropteridine + glycolaldehyde in the cytoplasm. dihydroneopterin aldolase (EC 4.1.2.25), encoded by 981213.3.1571_7.peg or 981213.3.566_7.peg. MetaNetX MNXR1567.
- 2-Amino-4-hydroxy-6-hydroxymethyl-7,8-dihydropteridine + ATP → 2-Amino-4-hydroxy-6-hydroxymethyl-7,8-dihydropteridine diphosphate + AMP + proton in the cytoplasm. 2-amino-4-hydroxy-6-hydroxymethyldihydropteridine diphosphokinase (EC 2.7.6.3), encoded by 981213.3.727.peg. MetaNetX MNXR55638.
- 5-formyltetrahydrofolate(2-) + ATP → ADP + 5,10-Methenyltetrahydrofolate + hydrogenphosphate in the cytoplasm. 5-Formethyltetrahydrofolate Cyclo-Ligase (EC 6.3.3.2), encoded by WP_000816603.1 or HPNQ1712_RS01560. Rhea 10491; KEGG R02301; MetaNetX MNXR99668.
- Water + 5,10-Methenyltetrahydrofolate ⇌ 10-Formyltetrahydrofolate + proton in the cytoplasm. Methenyltetrahydrofolate Cyclohydrolase (EC 3.5.4.9), encoded by HPNQ1712_RS01165 and HPNQ1712_RS01165. Rhea 23703; KEGG R01655; MetaNetX MNXR101748.
- 10-Formyltetrahydrofolate + Water → Formate + proton + 5,6,7,8-Tetrahydrofolate in the cytoplasm. formyltetrahydrofolate deformylase (EC 3.5.1.10), encoded by HPNQ1712_RS07710 or WP_000889152.1. MetaNetX MNXR2317.
- 5,10-Methylenetetrahydrofolate + Nicotinamide adenine dinucleotide phosphate ⇌ 5,10-Methenyltetrahydrofolate + Nicotinamide adenine dinucleotide phosphate - reduced in the cytoplasm. Methylenetetrahydrofolate Dehydrogenase (NADP) (EC 1.5.1.5), encoded by HPNQ1712_RS01165 and HPNQ1712_RS01165. Rhea 22815; KEGG R01220; MetaNetX MNXR101749.
- GTP + Water → Formamidopyrimidine nucleoside triphosphate in the cytoplasm. GTP 7, 8-8, 9-Dihydrolase (EC 3.5.4.16), encoded by HPNQ1712_RS06230. MetaNetX MNXR2834.
- Formamidopyrimidine nucleoside triphosphate + Water → 2,5-Diaminopyrimidine nucleoside triphosphate + Formate + proton in the cytoplasm. Formamidopyrimidine Nucleoside Triphosphate 7, 8-8, 9-Dihydrolase (EC 3.5.4.16), encoded by HPNQ1712_RS06230. MetaNetX MNXR85297.
- 2,5-Diaminopyrimidine nucleoside triphosphate → 2,5-Diamino-6-(5-triphosphoryl-3,4-trihydroxy-2-oxopentyl)- amino-4-oxopyrimidine in the cytoplasm. GTP 7, 8-8, 9-Dihydrolase (EC 3.5.4.16), encoded by HPNQ1712_RS06230. MetaNetX MNXR74388.
- 7,8-dihydroneopterin 3-triphosphate(4-) + Water → 2,5-Diamino-6-(5-triphosphoryl-3,4-trihydroxy-2-oxopentyl)- amino-4-oxopyrimidine in the cytoplasm. 2-Amino-4-Hydroxy-6- (Erythro-1, 2, 3-Trihydroxypropyl) Dihydropteridine Triphosphate 7, 8-8, 9-Dihydrolase (EC 3.5.4.16), encoded by HPNQ1712_RS06230. MetaNetX MNXR74304.
- 5-Methyltetrahydrofolate + Nicotinamide adenine dinucleotide ⇌ 2 proton + 5,10-Methylenetetrahydrofolate + Nicotinamide adenine dinucleotide - reduced in the cytoplasm. 5-Methyltetrahydrofolate:NAD+ Oxidoreductase / Ec:1.5.1.20, no gene assigned. MetaNetX MNXR3644.

Subsystem: Folate metabolism